# Metabolic pathways - Rhizobium rhizogenes K84 (part 5 of 10)
KEGG pathway ara01100
Organism: Rhizobium rhizogenes K84 (Prokaryotes > Bacteria > Alphaproteobacteria > Rhizobium)
The steps and any description are KEGG's general ones. This genome's genes are matched to them by orthology.

[Pimeloyl-ACP biosynthesis, BioC-BioH pathway, malonyl-ACP => pimeloyl-ACP (module M00572, partly present)]
Step 6: Glutaryl-[acp] methyl ester <=> 3-Ketopimeloyl-[acp] methyl ester. Glutaryl-[acp] methyl ester + Malonyl-[acyl-carrier protein] <=> 3-Ketopimeloyl-[acp] methyl ester + CO2 + Acyl-carrier protein (R10119, EC 2.3.1.179, 2.3.1.41). Catalysed by 3-oxoacyl-[acyl-carrier-protein] synthase I: fabB; 3-oxoacyl-[acyl-carrier-protein] synthase II: fabF1, fabF2, Arad_2775, Arad_2776.
Step 7: 3-Ketopimeloyl-[acp] methyl ester <=> 3-Hydroxypimeloyl-[acp] methyl ester. 3-Ketopimeloyl-[acp] methyl ester + NADPH + H+ <=> 3-Hydroxypimeloyl-[acp] methyl ester + NADP+ (R10120, EC 1.1.1.100). Catalysed by 3-oxoacyl-[acyl-carrier protein] reductase: agnD3, Arad_1515, fabG, Arad_1834, Arad_3575, Arad_4291, Arad_4457, Arad_4914, Arad_7507, Arad_7509, Arad_9222, Arad_9489, Arad_9859.
Step 8: 3-Hydroxypimeloyl-[acp] methyl ester <=> Enoylpimeloyl-[acp] methyl ester. 3-Hydroxypimeloyl-[acp] methyl ester <=> Enoylpimeloyl-[acp] methyl ester + H2O (R10121, EC 4.2.1.59). Catalysed by 3-hydroxyacyl-[acyl-carrier-protein] dehydratase: fabZ, Arad_2778.
Step 9: Enoylpimeloyl-[acp] methyl ester <=> Pimeloyl-[acyl-carrier protein] methyl ester. Enoylpimeloyl-[acp] methyl ester + NADPH + H+ <=> Pimeloyl-[acyl-carrier protein] methyl ester + NADP+ (R10122, EC 1.3.1.10). Catalysed by enoyl-[acyl-carrier protein] reductase I: fabI1, fabI2.
Step 10: Pimeloyl-[acyl-carrier protein] methyl ester <=> Pimeloyl-[acyl-carrier protein]. Reaction R09725. No gene is listed for this step.

[Lysine degradation, bacteria, L-lysine => glutarate => succinate/acetyl-CoA (module M00957, partly present)]
Step 1: L-Lysine <=> 5-Aminopentanamide. Reaction R00449. No gene is listed for this step.
Step 2: 5-Aminopentanamide <=> 5-Aminopentanoate. Reaction R02273. No gene is listed for this step.
Step 3: 5-Aminopentanoate <=> 5-Oxopentanoate. 5-Aminopentanoate + 2-Oxoglutarate <=> 5-Oxopentanoate + L-Glutamate (R02274, EC 2.6.1.48). Catalysed by 4-aminobutyrate aminotransferase / (S)-3-amino-2-methylpropionate transaminase / 5-aminovalerate transaminase: Arad_4497.
Step 4: 5-Oxopentanoate <=> Glutarate. 5-Oxopentanoate + NAD+ + H2O <=> Glutarate + NADH + H+ (R02401, EC 1.2.1.20). Catalysed by succinate-semialdehyde dehydrogenase / glutarate-semialdehyde dehydrogenase: gabDch (Arad_0102), gabDch (Arad_0136), Arad_12156, Arad_7566, gabDf1 (Arad_9170).
Step 5: Glutarate + 2-Oxoglutarate <=> (S)-2-Hydroxyglutarate + Succinate. Reaction R12216. No gene is listed for this step.
Step 6: (S)-2-Hydroxyglutarate <=> 2-Oxoglutarate. Reaction R12217. No gene is listed for this step.
Step 7: From the product of step 4: Glutarate <=> Glutaryl-CoA. Glutarate + Succinyl-CoA <=> Glutaryl-CoA + Succinate (R13035, EC 2.8.3.-). Catalysed by glutaryl-CoA transferase: Arad_3034.
Step 8: Glutaryl-CoA <=> Crotonoyl-CoA. Glutaryl-CoA + Electron-transferring flavoprotein <=> Crotonoyl-CoA + Reduced electron-transferring flavoprotein + CO2 (R02488, EC 1.3.8.6). Catalysed by glutaryl-CoA dehydrogenase: gcdH (Arad_8277).
Step 9: Crotonoyl-CoA <=> (S)-3-Hydroxybutanoyl-CoA. Reaction R03026 (fadB1, fadB2), as in step 26 of module M00087.
Step 10: (S)-3-Hydroxybutanoyl-CoA <=> Acetoacetyl-CoA. Reaction R01975 (fadB2), as in step 27 of module M00087.
Step 11: Acetoacetyl-CoA <=> Acetyl-CoA. Reaction R00238 (fadA, Arad_4554, phbAch), as in step 28 of module M00087.

[PreQ1 biosynthesis, GTP => 7-Aminomethyl-7-deazaguanine (module M00988, partly present)]
Step 1: GTP <=> Formamidopyrimidine nucleoside triphosphate. Reaction R00428 (folE), as in step 1 of module M00126.
Step 2: Formamidopyrimidine nucleoside triphosphate <=> 2,5-Diaminopyrimidine nucleoside triphosphate. Reaction R05046 (folE), as in step 2 of module M00126.
Step 3: 2,5-Diaminopyrimidine nucleoside triphosphate <=> 2,5-Diamino-6-(5'-triphosphoryl-3',4'-trihydroxy-2'-oxopentyl)-amino-4-oxopyrimidine. Reaction R05048 (folE), as in step 3 of module M00126.
Step 4: 2,5-Diamino-6-(5'-triphosphoryl-3',4'-trihydroxy-2'-oxopentyl)-amino-4-oxopyrimidine <=> 7,8-Dihydroneopterin 3'-triphosphate. Reaction R04639 (folE), as in step 4 of module M00126.
Step 5: 7,8-Dihydroneopterin 3'-triphosphate <=> 6-Carboxy-5,6,7,8-tetrahydropterin. Reaction R09959. No gene is listed for this step.
Step 6: 6-Carboxy-5,6,7,8-tetrahydropterin <=> 7-Carboxy-7-carbaguanine. 6-Carboxy-5,6,7,8-tetrahydropterin <=> 7-Carboxy-7-carbaguanine + Ammonia (R10002, EC 4.3.99.3). Catalysed by 7-carboxy-7-deazaguanine synthase: exsD (Arad_9732).
Step 7: 7-Carboxy-7-carbaguanine <=> 7-Cyano-7-carbaguanine. 2 ATP + Ammonia + 7-Carboxy-7-carbaguanine <=> 2 AMP + 2 Diphosphate + 7-Cyano-7-carbaguanine (R09978, EC 6.3.4.20). Catalysed by 7-cyano-7-deazaguanine synthase: exsB (Arad_9733).
Step 8: 7-Cyano-7-carbaguanine <=> 7-Aminomethyl-7-carbaguanine. 7-Aminomethyl-7-carbaguanine + 2 NADP+ <=> 7-Cyano-7-carbaguanine + 2 NADPH + 2 H+ (R07605, EC 1.7.1.13). Catalysed by 7-cyano-7-deazaguanine reductase: Arad_3250.

[De novo pyrimidine biosynthesis, glutamine (+ PRPP) => UMP (module M00051, partly present)]
Step 1: L-Glutamine <=> Carbamoyl phosphate. 2 ATP + L-Glutamine + HCO3- + H2O <=> 2 ADP + Orthophosphate + L-Glutamate + Carbamoyl phosphate (R00575, EC 6.3.5.5). Catalysed by carbamoyl-phosphate synthase large subunit: carB (Arad_3135); carbamoyl-phosphate synthase small subunit: carA (Arad_3127).
Step 2: Carbamoyl phosphate <=> N-Carbamoyl-L-aspartate. Carbamoyl phosphate + L-Aspartate <=> Orthophosphate + N-Carbamoyl-L-aspartate (R01397, EC 2.1.3.2). Catalysed by aspartate carbamoyltransferase catalytic subunit: pyrB (Arad_1897).
Step 3: N-Carbamoyl-L-aspartate <=> (S)-Dihydroorotate. (S)-Dihydroorotate + H2O <=> N-Carbamoyl-L-aspartate (R01993, EC 3.5.2.3). Catalysed by dihydroorotase: pyrC (Arad_0740), Arad_1896, Arad_7942.
Step 4: (S)-Dihydroorotate <=> Orotate. (S)-Dihydroorotate + Quinone <=> Orotate + Hydroquinone (R01868, EC 1.3.5.2). Catalysed by dihydroorotate dehydrogenase: pyrD (Arad_0791).
Step 5: Orotate + 5-Phospho-alpha-D-ribose 1-diphosphate <=> Orotidine 5'-phosphate. Orotidine 5'-phosphate + Diphosphate <=> Orotate + 5-Phospho-alpha-D-ribose 1-diphosphate (R01870, EC 2.4.2.10). Catalysed by orotate phosphoribosyltransferase: pyrE (Arad_0742).
Step 6: Orotidine 5'-phosphate <=> UMP. Orotidine 5'-phosphate <=> UMP + CO2 (R00965, EC 4.1.1.23). Catalysed by orotidine-5'-phosphate decarboxylase: pyrF (Arad_0538).

[Methylcitrate cycle (module M00982, partly present)]
Step 1: Oxaloacetate + Propanoyl-CoA <=> 2-Methylcitrate. Reaction R00931. No gene is listed for this step.
Step 2: 2-Methylcitrate <=> 2-Methyl-trans-aconitate. Reaction R11263. No gene is listed for this step.
Step 3: 2-Methyl-trans-aconitate <=> (Z)-But-2-ene-1,2,3-tricarboxylate. Reaction R11264. No gene is listed for this step.
Step 4: (Z)-But-2-ene-1,2,3-tricarboxylate <=> (2S,3R)-3-Hydroxybutane-1,2,3-tricarboxylate. (2S,3R)-3-Hydroxybutane-1,2,3-tricarboxylate <=> (Z)-But-2-ene-1,2,3-tricarboxylate + H2O (R04425, EC 4.2.1.99). Catalysed by aconitate hydratase A / 2-methylisocitrate dehydratase: acnA.
Step 5: (2S,3R)-3-Hydroxybutane-1,2,3-tricarboxylate <=> Succinate. (2S,3R)-3-Hydroxybutane-1,2,3-tricarboxylate <=> Pyruvate + Succinate (R00409, EC 4.1.3.30). Catalysed by isocitrate/methylisocitrate lyase: aceA.
Step 6: Succinate <=> Fumarate. Reaction R02164 (sdhA, sdhB, sdhC, sdhD), as in step 8 of module M00009.
Step 7: Fumarate <=> (S)-Malate. Reaction R01082 (fumB, fumC), as in step 9 of module M00009.
Step 8: (S)-Malate <=> Oxaloacetate. Reaction R00342 (mdh), as in step 10 of module M00009. Alternatively: Reaction R00361 (Arad_0682), as in step 10 of module M00009.

[Tyrosine degradation, tyrosine => homogentisate (module M00044, partly present)]
Step 1: L-Tyrosine <=> 3-(4-Hydroxyphenyl)pyruvate. L-Tyrosine + 2-Oxoglutarate <=> 3-(4-Hydroxyphenyl)pyruvate + L-Glutamate (R00734, EC 2.6.1.1, 2.6.1.9). Catalysed by aspartate aminotransferase: aatAch (Arad_3156), aatAc (Arad_7482), aatAch (Arad_8100); histidinol-phosphate aminotransferase: hisC.
Step 2: 3-(4-Hydroxyphenyl)pyruvate <=> Homogentisate. 3-(4-Hydroxyphenyl)pyruvate + Oxygen <=> Homogentisate + CO2 (R02521, EC 1.13.11.27). Catalysed by 4-hydroxyphenylpyruvate dioxygenase: hppD (Arad_8211).
Step 3: Homogentisate <=> 4-Maleylacetoacetate. Homogentisate + Oxygen <=> 4-Maleylacetoacetate (R02519, EC 1.13.11.5). Catalysed by homogentisate 1,2-dioxygenase: hmgA (Arad_8212).
Step 4: 4-Maleylacetoacetate <=> 4-Fumarylacetoacetate (R03181, EC 5.2.1.2). Catalysed by maleylacetoacetate isomerase: maiA (Arad_7201), maiA (Arad_8214).
Step 5: 4-Fumarylacetoacetate <=> Acetoacetate + Fumarate. Acetoacetate + Fumarate <=> 4-Fumarylacetoacetate + H2O (R01364, EC 3.7.1.2). Catalysed by fumarylacetoacetate (FAA) hydrolase: Arad_12310, Arad_8213.

[Ubiquinone biosynthesis, prokaryotes, chorismate (+ polyprenyl-PP) => ubiquinol (module M00117, partly present)]
Step 1: Chorismate <=> 4-Hydroxybenzoate. Reaction R01302. No gene is listed for this step.
Step 2: 4-Hydroxybenzoate + all-trans-Polyprenyl diphosphate <=> 4-Hydroxy-3-polyprenylbenzoate. all-trans-Polyprenyl diphosphate + 4-Hydroxybenzoate <=> 4-Hydroxy-3-polyprenylbenzoate + Diphosphate (R05000, EC 2.5.1.39). Catalysed by 4-hydroxybenzoate polyprenyltransferase: ubiA (Arad_1166), ubiA (Arad_3059).
Step 3: 4-Hydroxy-3-polyprenylbenzoate <=> 2-Polyprenylphenol. Reaction R04985. No gene is listed for this step.
Step 4: 2-Polyprenylphenol <=> 2-Polyprenyl-6-hydroxyphenol. Reaction R08768. No gene is listed for this step.
Step 5: 2-Polyprenyl-6-hydroxyphenol <=> 2-Polyprenyl-6-methoxyphenol. 2-Polyprenyl-6-hydroxyphenol + S-Adenosyl-L-methionine <=> 2-Polyprenyl-6-methoxyphenol + S-Adenosyl-L-homocysteine (R08769, EC 2.1.1.222). Catalysed by 2-polyprenyl-6-hydroxyphenyl methylase / 3-demethylubiquinone-9 3-methyltransferase: ubiG (Arad_4133).
Step 6: 2-Polyprenyl-6-methoxyphenol <=> 2-Methoxy-6-all-trans-polyprenyl-1,4-benzoquinol. 2-Polyprenyl-6-methoxyphenol + Oxygen <=> 2-Methoxy-6-all-trans-polyprenyl-1,4-benzoquinol + H2O (R12658, EC 1.14.13.-). Catalysed by 2-octaprenyl-6-methoxyphenol hydroxylase: Arad_2341, Arad_4454.
Step 7: 2-Methoxy-6-all-trans-polyprenyl-1,4-benzoquinol <=> 5-Methoxy-2-methyl-3-(all-trans-polyprenyl)benzene-1,4-diol. S-Adenosyl-L-methionine + 2-Methoxy-6-all-trans-polyprenyl-1,4-benzoquinol <=> S-Adenosyl-L-homocysteine + 5-Methoxy-2-methyl-3-(all-trans-polyprenyl)benzene-1,4-diol (R09737, EC 2.1.1.201). Catalysed by demethylmenaquinone methyltransferase / 2-methoxy-6-polyprenyl-1,4-benzoquinol methylase: ubiE (Arad_0595).
Step 8: 5-Methoxy-2-methyl-3-(all-trans-polyprenyl)benzene-1,4-diol <=> 3-Demethylubiquinol. Reaction R12067. No gene is listed for this step.
Step 9: 3-Demethylubiquinol <=> Ubiquinol. S-Adenosyl-L-methionine + 3-Demethylubiquinol <=> S-Adenosyl-L-homocysteine + Ubiquinol (R12657, EC 2.1.1.64). Catalysed by 2-polyprenyl-6-hydroxyphenyl methylase / 3-demethylubiquinone-9 3-methyltransferase: ubiG.

[Pyridoxal phosphate biosynthesis, erythrose-4P => pyridoxal-P (module M00124, partly present)]
Step 1: D-Erythrose 4-phosphate <=> 4-Phospho-D-erythronate. Reaction R01825. No gene is listed for this step.
Step 2: 4-Phospho-D-erythronate <=> 2-Oxo-3-hydroxy-4-phosphobutanoate. Reaction R04210. No gene is listed for this step.
Step 3: 2-Oxo-3-hydroxy-4-phosphobutanoate <=> O-Phospho-4-hydroxy-L-threonine. O-Phospho-4-hydroxy-L-threonine + 2-Oxoglutarate <=> 2-Oxo-3-hydroxy-4-phosphobutanoate + L-Glutamate (R05085, EC 2.6.1.52). Catalysed by phosphoserine aminotransferase: serC.
Step 4: O-Phospho-4-hydroxy-L-threonine <=> 2-Amino-3-oxo-4-phosphonooxybutyrate. O-Phospho-4-hydroxy-L-threonine + NAD+ <=> 2-Amino-3-oxo-4-phosphonooxybutyrate + NADH + H+ (R05681, EC 1.1.1.262). Catalysed by 4-hydroxythreonine-4-phosphate dehydrogenase: pdxA (Arad_1677).
Step 5: 2-Amino-3-oxo-4-phosphonooxybutyrate <=> 3-Amino-2-oxopropyl phosphate. 2-Amino-3-oxo-4-phosphonooxybutyrate <=> 3-Amino-2-oxopropyl phosphate + CO2 (R07406, EC 1.1.1.262). Catalysed by 4-hydroxythreonine-4-phosphate dehydrogenase: pdxA.
Step 6: 3-Amino-2-oxopropyl phosphate <=> Pyridoxine phosphate. 3-Amino-2-oxopropyl phosphate + 1-Deoxy-D-xylulose 5-phosphate <=> Pyridoxine phosphate + Orthophosphate + 2 H2O (R05838, EC 2.6.99.2). Catalysed by pyridoxine 5-phosphate synthase: pdxJ (Arad_2885).
Step 7: Pyridoxine phosphate <=> Pyridoxal phosphate. Pyridoxine phosphate + Oxygen <=> Hydrogen peroxide + Pyridoxal phosphate (R00278, EC 1.4.3.5). Catalysed by pyridoxamine 5'-phosphate oxidase: pdxH (Arad_1220).

[Thiamine biosynthesis, prokaryotes, AIR (+ DXP/glycine) => TMP/TPP (module M00895, partly present)]
Step 1: Sulfur-carrier protein <=> Adenylyl-[sulfur-carrier protein]. Reaction R07459. No gene is listed for this step.
Step 2: Adenylyl-[sulfur-carrier protein] <=> Thiocarboxy-[sulfur-carrier protein]. Reaction R07461. No gene is listed for this step.
Step 3: New starting compound: Glycine <=> Iminoglycine. Glycine + Oxygen <=> Iminoglycine + Hydrogen peroxide (R07463, EC 1.4.3.19). Catalysed by glycine oxidase: Arad_3332, thiO (Arad_7396).
Step 4: 1-Deoxy-D-xylulose 5-phosphate + Iminoglycine + Thiocarboxy-[sulfur-carrier protein] <=> 2-[(2R,5Z)-2-Carboxy-4-methylthiazol-5(2H)-ylidene]ethyl phosphate. 1-Deoxy-D-xylulose 5-phosphate + Iminoglycine + Thiocarboxy-[sulfur-carrier protein] <=> 2-[(2R,5Z)-2-Carboxy-4-methylthiazol-5(2H)-ylidene]ethyl phosphate + Sulfur-carrier protein + 2 H2O (R10247, EC 2.8.1.10). Catalysed by thiazole synthase: thiG (Arad_7393).
Step 5: 2-[(2R,5Z)-2-Carboxy-4-methylthiazol-5(2H)-ylidene]ethyl phosphate <=> 2-(2-Carboxy-4-methylthiazol-5-yl)ethyl phosphate. Reaction R09977. No gene is listed for this step.
Step 6: New starting compound: Aminoimidazole ribotide <=> 4-Amino-2-methyl-5-(phosphooxymethyl)pyrimidine. Aminoimidazole ribotide + S-Adenosyl-L-methionine <=> 4-Amino-2-methyl-5-(phosphooxymethyl)pyrimidine + 5'-Deoxyadenosine + L-Methionine + Formate + CO (R03472, EC 4.1.99.17). Catalysed by phosphomethylpyrimidine synthase: thiC (Arad_7398).
Step 7: 4-Amino-2-methyl-5-(phosphooxymethyl)pyrimidine <=> 4-Amino-5-hydroxymethyl-2-methylpyrimidine diphosphate. Reaction R04509 (thiD), as in step 3 of module M00899.
Step 8: 4-Amino-5-hydroxymethyl-2-methylpyrimidine diphosphate + 2-(2-Carboxy-4-methylthiazol-5-yl)ethyl phosphate <=> Thiamin monophosphate. 4-Amino-5-hydroxymethyl-2-methylpyrimidine diphosphate + 2-(2-Carboxy-4-methylthiazol-5-yl)ethyl phosphate <=> Thiamin monophosphate + Diphosphate + CO2 (R10712, EC 2.5.1.3). Catalysed by thiamine-phosphate pyrophosphorylase: thiEch, thiEb, thiEe.
Step 9: Thiamin monophosphate <=> Thiamin diphosphate. Reaction R00617. No gene is listed for this step.

[GABA (gamma-Aminobutyrate) shunt (module M00027, partly present)]
Step 1: L-Glutamate <=> 4-Aminobutanoate. Reaction R00261. No gene is listed for this step.
Step 2: 4-Aminobutanoate <=> Succinate semialdehyde. 4-Aminobutanoate + 2-Oxoglutarate <=> Succinate semialdehyde + L-Glutamate (R01648, EC 2.6.1.19). Catalysed by 4-aminobutyrate aminotransferase: gabT (Arad_0138); 4-aminobutyrate aminotransferase / (S)-3-amino-2-methylpropionate transaminase / 5-aminovalerate transaminase: Arad_4497. Alternatively: 4-Aminobutanoate + Pyruvate <=> Succinate semialdehyde + L-Alanine (R10178, EC 2.6.1.96). Catalysed by 4-aminobutyrate---pyruvate transaminase: bioA (Arad_9339).
Step 3: Succinate semialdehyde <=> Succinate. Succinate semialdehyde + NAD+ + H2O <=> Succinate + NADH + H+ (R00713, EC 1.2.1.16). Catalysed by succinate-semialdehyde dehydrogenase / glutarate-semialdehyde dehydrogenase: gabDch, Arad_12156, Arad_7566, gabDf1. Alternatively: Succinate semialdehyde + NADP+ + H2O <=> Succinate + NADPH + H+ (R00714, EC 1.2.1.16, 1.2.1.79). Catalysed by succinate-semialdehyde dehydrogenase / glutarate-semialdehyde dehydrogenase: gabDch, Arad_12156, Arad_7566, gabDf1.

[Glucuronate degradation, glucuronate => pyruvate + glyceraldehyde-3P (module M00061, partly present)]
Step 1: D-Glucuronate <=> D-Fructuronate. Reaction R01482. No gene is listed for this step.
Step 2: D-Fructuronate <=> D-Mannonate. D-Mannonate + NAD+ <=> D-Fructuronate + NADH + H+ (R02454, EC 1.1.1.57). Catalysed by fructuronate reductase: uxuB (Arad_8887).
Step 3: D-Mannonate <=> 2-Dehydro-3-deoxy-D-gluconate. D-Mannonate <=> 2-Dehydro-3-deoxy-D-gluconate + H2O (R05606, EC 4.2.1.8). Catalysed by mannonate dehydratase: uxuA (Arad_8485), uxuA (Arad_8885), uxuAch (Arad_9703).
Step 4: 2-Dehydro-3-deoxy-D-gluconate <=> 2-Dehydro-3-deoxy-6-phospho-D-gluconate. ATP + 2-Dehydro-3-deoxy-D-gluconate <=> ADP + 2-Dehydro-3-deoxy-6-phospho-D-gluconate (R01541, EC 2.7.1.45). Catalysed by 2-dehydro-3-deoxygluconokinase: kdgK (Arad_3287).
Step 5: 2-Dehydro-3-deoxy-6-phospho-D-gluconate <=> Pyruvate + D-Glyceraldehyde 3-phosphate. Reaction R05605 (eda), as in step 4 of module M00008.

[Histidine degradation, histidine => N-formiminoglutamate => glutamate (module M00045, partly present)]
Step 1: L-Histidine <=> Urocanate. L-Histidine <=> Urocanate + Ammonia (R01168, EC 4.3.1.3). Catalysed by histidine ammonia-lyase: hutHch (Arad_0592), hutH (Arad_4563), hutH (Arad_4568), hutH (Arad_8393), hutH (Arad_8403).
Step 2: Urocanate <=> 4-Imidazolone-5-propanoate. 4-Imidazolone-5-propanoate <=> Urocanate + H2O (R02914, EC 4.2.1.49). Catalysed by urocanate hydratase: hutU (Arad_0586), hutU (Arad_4562).
Step 3: 4-Imidazolone-5-propanoate <=> N-Formimino-L-glutamate. 4-Imidazolone-5-propanoate + H2O <=> N-Formimino-L-glutamate (R02288, EC 3.5.2.7). Catalysed by imidazolonepropionase: hutI (Arad_4564).
Step 4: N-Formimino-L-glutamate <=> N-Formyl-L-glutamate. N-Formimino-L-glutamate + H2O <=> N-Formyl-L-glutamate + Ammonia (R02286, EC 3.5.3.13). Catalysed by formimidoylglutamate deiminase: hutF (Arad_4565).
Step 5: N-Formyl-L-glutamate <=> L-Glutamate. Reaction R00525. No gene is listed for this step.

[Pantothenate biosynthesis, valine/L-aspartate => pantothenate (module M00119, partly present)]
Step 1: L-Valine <=> 3-Methyl-2-oxobutanoic acid. Reaction R01214 (ilvE1, Arad_7347, ilvE), as in step 5 of module M00019.
Step 2: 3-Methyl-2-oxobutanoic acid <=> 2-Dehydropantoate. 5,10-Methylenetetrahydrofolate + 3-Methyl-2-oxobutanoic acid + H2O <=> Tetrahydrofolate + 2-Dehydropantoate (R01226, EC 2.1.2.11). Catalysed by 3-methyl-2-oxobutanoate hydroxymethyltransferase: panB (Arad_2963), panB (Arad_8727).
Step 3: 2-Dehydropantoate <=> (R)-Pantoate. (R)-Pantoate + NADP+ <=> 2-Dehydropantoate + NADPH + H+ (R02472, EC 1.1.1.169). Catalysed by 2-dehydropantoate 2-reductase: panE (Arad_2032).
Step 4: New starting compound: L-Aspartate <=> beta-Alanine. Reaction R00489. No gene is listed for this step.
Step 5: (R)-Pantoate + beta-Alanine <=> Pantothenate. ATP + (R)-Pantoate + beta-Alanine <=> AMP + Diphosphate + Pantothenate (R02473, EC 6.3.2.1). Catalysed by pantoate--beta-alanine ligase: panC (Arad_2962).

[Purine degradation, xanthine => urea (module M00546, partly present)]
Step 1: Xanthine <=> Urate. Reaction R02103 (Arad_4584, Arad_7431, Arad_4585, Arad_7432, xdhA, xdhB, Arad_7433), as in step 7 of module M00958.
Step 2: Urate <=> 5-Hydroxyisourate. Urate + NADH + H+ + Oxygen <=> 5-Hydroxyisourate + NAD+ + H2O (R09514, EC 1.14.13.113). Catalysed by FAD-dependent urate hydroxylase: Arad_14232, Arad_7954, Arad_9888.
Step 3: 5-Hydroxyisourate <=> 5-Hydroxy-2-oxo-4-ureido-2,5-dihydro-1H-imidazole-5-carboxylate. 5-Hydroxyisourate + H2O <=> 5-Hydroxy-2-oxo-4-ureido-2,5-dihydro-1H-imidazole-5-carboxylate (R06601, EC 3.5.2.17). Catalysed by 5-hydroxyisourate hydrolase: Arad_3324.
Step 4: 5-Hydroxy-2-oxo-4-ureido-2,5-dihydro-1H-imidazole-5-carboxylate <=> (S)-Allantoin. Reaction R06604. No gene is listed for this step.
Step 5: (S)-Allantoin <=> Allantoate. (S)-Allantoin + H2O <=> Allantoate (R02425, EC 3.5.2.5). Catalysed by allantoinase: Arad_0591; allantoinase: Arad_3330.
Step 6: Allantoate <=> Urea. Reaction R02422. No gene is listed for this step.

[Pyrimidine degradation, uracil => 3-hydroxypropanoate (module M00939, partly present)]
Step 1: Uracil <=> (Z)-3-Ureidoacrylate peracid. Uracil + Reduced FMN + Oxygen <=> (Z)-3-Ureidoacrylate peracid + FMN (R09936, EC 1.14.99.46). Catalysed by pyrimidine oxygenase: Arad_7073; flavin reductase: Arad_3522, Arad_7069.
Step 2: (Z)-3-Ureidoacrylate peracid <=> (Z)-3-Peroxyaminoacrylate. (Z)-3-Ureidoacrylate peracid + H2O <=> (Z)-3-Peroxyaminoacrylate + Carbamate (R09947, EC 3.5.1.110). Catalysed by ureidoacrylate peracid hydrolase: Arad_7072.
Step 3: (Z)-3-Peroxyaminoacrylate <=> Aminoacrylate (R09982). Catalysed by aminoacrylate peracid reductase: Arad_7071.
Step 4: Aminoacrylate <=> 3-Oxopropanoate. Aminoacrylate + H2O <=> 3-Oxopropanoate + Ammonia (R09983, EC 3.5.1.-). Catalysed by aminoacrylate hydrolase: Arad_7070.
Step 5: 3-Oxopropanoate <=> 3-Hydroxypropanoate. Reaction R09289. No gene is listed for this step.

[Proline metabolism (module M00972, partly present)]
Step 1: L-Ornithine <=> L-Glutamate 5-semialdehyde. L-Ornithine + 2-Oxoglutarate <=> L-Glutamate 5-semialdehyde + L-Glutamate (R00667, EC 2.6.1.13). Catalysed by ornithine--oxo-acid transaminase: rocD (Arad_4277), Arad_7871.
Step 2: L-Glutamate 5-semialdehyde <=> (S)-1-Pyrroline-5-carboxylate. L-Glutamate 5-semialdehyde <=> (S)-1-Pyrroline-5-carboxylate + H2O (R03314). Non-enzymatic.
Step 3: (S)-1-Pyrroline-5-carboxylate <=> L-Proline. L-Proline + NAD+ <=> (S)-1-Pyrroline-5-carboxylate + NADH + H+ (R01248, EC 1.5.1.2). Catalysed by pyrroline-5-carboxylate reductase: proC, Arad_8082. Alternatively: Reaction R01251 (proC, Arad_8082), as in step 4 of module M00015.
Step 4: L-Proline <=> (S)-1-Pyrroline-5-carboxylate. Reaction R01253 (putA), as in step 1 of module M00970.

[Phenylalanine biosynthesis, chorismate => phenylpyruvate => phenylalanine (module M00024, partly present)]
Step 1: Chorismate <=> Prephenate (R01715, EC 5.4.99.5). Catalysed by chorismate mutase: Arad_4411.
Step 2: Prephenate <=> Phenylpyruvate. Prephenate <=> Phenylpyruvate + H2O + CO2 (R01373, EC 4.2.1.51, 4.2.1.91). Catalysed by cyclohexadienyl dehydratase: Arad_7421; prephenate dehydratase: pheA (Arad_0193).
Step 3: Phenylpyruvate <=> L-Phenylalanine. L-Phenylalanine + 2-Oxoglutarate <=> Phenylpyruvate + L-Glutamate (R00694, EC 2.6.1.1, 2.6.1.9). Catalysed by aspartate aminotransferase: aatAch, aatAc; histidinol-phosphate aminotransferase: hisC.

[GABA biosynthesis, prokaryotes, putrescine => GABA (module M00136, partly present)]
Step 1: Putrescine <=> gamma-L-Glutamylputrescine. Reaction R07414. No gene is listed for this step.
Step 2: gamma-L-Glutamylputrescine <=> gamma-Glutamyl-gamma-aminobutyraldehyde. gamma-L-Glutamylputrescine + H2O + Oxygen <=> gamma-Glutamyl-gamma-aminobutyraldehyde + Ammonia + Hydrogen peroxide (R07415, EC 1.4.3.-). Catalysed by gamma-glutamylputrescine oxidase: ordL (Arad_0945), ordL (Arad_7052).
Step 3: gamma-Glutamyl-gamma-aminobutyraldehyde <=> 4-(L-gamma-Glutamylamino)butanoate. gamma-Glutamyl-gamma-aminobutyraldehyde + NAD+ + H2O <=> 4-(L-gamma-Glutamylamino)butanoate + NADH + H+ (R07417, EC 1.2.1.99). Catalysed by 4-(gamma-glutamylamino)butanal dehydrogenase: dhaL (Arad_4300), dhaL (Arad_8144). Alternatively: gamma-Glutamyl-gamma-aminobutyraldehyde + NADP+ + H2O <=> 4-(L-gamma-Glutamylamino)butanoate + NADPH + H+ (R07418, EC 1.2.1.99). Catalysed by 4-(gamma-glutamylamino)butanal dehydrogenase: dhaL.
Step 4: 4-(L-gamma-Glutamylamino)butanoate <=> 4-Aminobutanoate. Reaction R07419. No gene is listed for this step.

[CMP-KDO biosynthesis, ribulose-5P => CMP-KDO (module M00063, partly present)]
Step 1: D-Ribulose 5-phosphate <=> D-Arabinose 5-phosphate. D-Arabinose 5-phosphate <=> D-Ribulose 5-phosphate (R01530, EC 5.3.1.13). Catalysed by arabinose-5-phosphate isomerase: kpsF (Arad_3827).
Step 2: D-Arabinose 5-phosphate <=> 3-Deoxy-D-manno-octulosonate 8-phosphate. 3-Deoxy-D-manno-octulosonate 8-phosphate + Orthophosphate <=> Phosphoenolpyruvate + D-Arabinose 5-phosphate + H2O (R03254, EC 2.5.1.55). Catalysed by 2-dehydro-3-deoxyphosphooctonate aldolase (KDO 8-P synthase): kdsA (Arad_2242).
Step 3: 3-Deoxy-D-manno-octulosonate 8-phosphate <=> 3-Deoxy-D-manno-octulosonate. Reaction R03350. No gene is listed for this step.
Step 4: 3-Deoxy-D-manno-octulosonate <=> CMP-3-deoxy-D-manno-octulosonate. CTP + 3-Deoxy-D-manno-octulosonate <=> Diphosphate + CMP-3-deoxy-D-manno-octulosonate (R03351, EC 2.7.7.38). Catalysed by 3-deoxy-manno-octulosonate cytidylyltransferase (CMP-KDO synthetase): kdsB1 (Arad_0195).

[Isoleucine biosynthesis, pyruvate => 2-oxobutanoate (module M00535, partly present)]
Step 1: Pyruvate <=> (R)-2-Methylmalate. Reaction R07399. No gene is listed for this step.
Step 2: (R)-2-Methylmalate <=> 2-Methylmaleate. (R)-2-Methylmalate <=> 2-Methylmaleate + H2O (R03896, EC 4.2.1.35). Catalysed by 3-isopropylmalate/(R)-2-methylmalate dehydratase large subunit: leuC; 3-isopropylmalate/(R)-2-methylmalate dehydratase small subunit: leuD.
Step 3: 2-Methylmaleate <=> D-erythro-3-Methylmalate. 2-Methylmaleate + H2O <=> D-erythro-3-Methylmalate (R03898, EC 4.2.1.35). Catalysed by 3-isopropylmalate/(R)-2-methylmalate dehydratase large subunit: leuC; 3-isopropylmalate/(R)-2-methylmalate dehydratase small subunit: leuD.
Step 4: D-erythro-3-Methylmalate <=> 2-Oxobutanoate. 2-Oxobutanoate + CO2 + NADH + H+ <=> D-erythro-3-Methylmalate + NAD+ (R00994, EC 1.1.1.85). Catalysed by 3-isopropylmalate dehydrogenase: leuB.

[Hydroxyproline degradation, trans-4-hydroxy-L-proline => 2-oxoglutarate (module M00948, partly present)]
Step 1: Hydroxyproline <=> cis-4-Hydroxy-D-proline (R03296, EC 5.1.1.8). Catalysed by 4-hydroxyproline epimerase: Arad_8151.
Step 2: cis-4-Hydroxy-D-proline <=> 1-Pyrroline-4-hydroxy-2-carboxylate. Reaction R11428. No gene is listed for this step.
Step 3: 1-Pyrroline-4-hydroxy-2-carboxylate <=> 2,5-Dioxopentanoate. 1-Pyrroline-4-hydroxy-2-carboxylate + H2O <=> 2,5-Dioxopentanoate + Ammonia (R02280, EC 3.5.4.22). Catalysed by 1-pyrroline-4-hydroxy-2-carboxylate deaminase: dapA (Arad_9101).
Step 4: 2,5-Dioxopentanoate <=> 2-Oxoglutarate. 2,5-Dioxopentanoate + NADP+ + H2O <=> 2-Oxoglutarate + NADPH + H+ (R00264, EC 1.2.1.26, 1.2.1.3). Catalysed by aldehyde dehydrogenase (NAD+): Arad_12216, Arad_4484, Arad_8238, Arad_9168; 2,5-dioxopentanoate dehydrogenase: Arad_4081.

[UDP-MurNAc biosynthesis, anhMurNAc => UDP-MurNAc (module M00996, partly present)]
Step 1: 1,6-Anhydro-N-acetyl-beta-muramate <=> N-Acetylmuramic acid 6-phosphate. ATP + 1,6-Anhydro-N-acetyl-beta-muramate + H2O <=> ADP + N-Acetylmuramic acid 6-phosphate (R12755, EC 2.7.1.170). Catalysed by anhydro-N-acetylmuramic acid kinase: Arad_8943.
Step 2: N-Acetylmuramic acid 6-phosphate <=> N-Acetylmuramate. Reaction R11785. No gene is listed for this step.
Step 3: N-Acetylmuramate <=> N-Acetylmuramic acid alpha-1-phosphate. N-Acetylmuramate + ATP <=> N-Acetylmuramic acid alpha-1-phosphate + ADP (R11024, EC 2.7.1.221). Catalysed by N-acetylmuramate 1-kinase: Arad_0037.
Step 4: N-Acetylmuramic acid alpha-1-phosphate <=> UDP-N-acetylmuramate. N-Acetylmuramic acid alpha-1-phosphate + UTP <=> UDP-N-acetylmuramate + Diphosphate (R11025, EC 2.7.7.99). Catalysed by N-acetyl-alpha-D-muramate 1-phosphate uridylyltransferase: Arad_0036.

[C10-C20 isoprenoid biosynthesis, bacteria (module M00364, partly present)]
Step 1: Dimethylallyl diphosphate + Isopentenyl diphosphate <=> Geranyl diphosphate. Dimethylallyl diphosphate + Isopentenyl diphosphate <=> Diphosphate + Geranyl diphosphate (R01658, EC 2.5.1.1). Catalysed by farnesyl diphosphate synthase: ispA (Arad_4690).
Step 2: Geranyl diphosphate + Isopentenyl diphosphate <=> trans,trans-Farnesyl diphosphate. Geranyl diphosphate + Isopentenyl diphosphate <=> Diphosphate + trans,trans-Farnesyl diphosphate (R02003, EC 2.5.1.10). Catalysed by farnesyl diphosphate synthase: ispA.
Step 3: trans,trans-Farnesyl diphosphate + Isopentenyl diphosphate <=> Geranylgeranyl diphosphate. Reaction R02061. No gene is listed for this step.

[Methionine degradation (module M00035, partly present)]
Step 1: L-Methionine <=> S-Adenosyl-L-methionine. Orthophosphate + Diphosphate + S-Adenosyl-L-methionine <=> ATP + L-Methionine + H2O (R00177, EC 2.5.1.6). Catalysed by S-adenosylmethionine synthetase: metK (Arad_0663).
Step 2: S-Adenosyl-L-methionine <=> S-Adenosyl-L-homocysteine. Reaction R04858. No gene is listed for this step.
Step 3: S-Adenosyl-L-homocysteine <=> L-Homocysteine. S-Adenosyl-L-homocysteine + H2O <=> Adenosine + L-Homocysteine (R00192, EC 3.13.2.1). Catalysed by adenosylhomocysteinase: ahcY (Arad_0039), ahcY (Arad_1033).
Step 4: L-Serine + L-Homocysteine <=> L-Cystathionine. Reaction R01290. No gene is listed for this step.

[GABA biosynthesis, eukaryotes, putrescine => GABA (module M00135, partly present)]
Step 1: Putrescine <=> N-Acetylputrescine. Reaction R01156. No gene is listed for this step.
Step 2: N-Acetylputrescine <=> N4-Acetylaminobutanal. N-Acetylputrescine + H2O + Oxygen <=> N4-Acetylaminobutanal + Ammonia + Hydrogen peroxide (R04025, EC 1.4.3.4). Catalysed by monoamine oxidase: Arad_0120.
Step 3: N4-Acetylaminobutanal <=> 4-Acetamidobutanoate. N4-Acetylaminobutanal + NAD+ + H2O <=> 4-Acetamidobutanoate + NADH + H+ (R05050, EC 1.2.1.3). Catalysed by aldehyde dehydrogenase (NAD+): Arad_12216, Arad_4484, Arad_8238, Arad_9168.
Step 4: 4-Acetamidobutanoate <=> 4-Aminobutanoate. Reaction R01987. No gene is listed for this step.

[Glycogen degradation, glycogen => glucose-6P (module M00855, partly present)]
Step 1: Starch <=> D-Glucose 1-phosphate. Starch + Orthophosphate <=> Amylose + D-Glucose 1-phosphate (R02111, EC 2.4.1.1). Catalysed by glycogen phosphorylase: glgP (Arad_3868); glycogen debranching enzyme: glgX (Arad_3874).
Step 2: D-Glucose 1-phosphate <=> D-Glucose 6-phosphate (R08639, EC 5.4.2.2). Catalysed by phosphoglucomutase: pgm.

[Aerobactin biosynthesis, lysine => aerobactin (module M00918, partly present)]
Step 1: L-Lysine <=> N6-Hydroxy-L-lysine. L-Lysine + Oxygen + NADPH + H+ <=> N6-Hydroxy-L-lysine + NADP+ + H2O (R00448, EC 1.14.13.59). Catalysed by lysine N6-hydroxylase: vbsO (Arad_8229).
Step 2: N6-Hydroxy-L-lysine <=> N6-Acetyl-N6-hydroxy-L-lysine. Acetyl-CoA + N6-Hydroxy-L-lysine <=> CoA + N6-Acetyl-N6-hydroxy-L-lysine (R03168, EC 2.3.1.102). Catalysed by acetyl CoA:N6-hydroxylysine acetyl transferase: vbsA (Arad_8231).
